# Glycolysis / Gluconeogenesis - Chlamydia trachomatis Ia/SotonIa1
KEGG pathway ctrh00010
Organism: Chlamydia trachomatis Ia/SotonIa1 (Prokaryotes > Bacteria > Chlamydiota > Chlamydia)
Genes are placed on KEGG's reference pathway by orthology. The organism may not use every step.
Class: Metabolism > Carbohydrate metabolism

## Glycolysis, core module involving three-carbon compounds (module M00002, complete in this genome)
Step 1: Glycerone phosphate <=> D-Glyceraldehyde 3-phosphate. D-Glyceraldehyde 3-phosphate <=> Glycerone phosphate (R01015, EC 5.3.1.1). Catalysed by triosephosphate isomerase (TIM): SOTONIA1_00344.
Step 2: D-Glyceraldehyde 3-phosphate <=> 3-Phospho-D-glyceroyl phosphate. D-Glyceraldehyde 3-phosphate + Orthophosphate + NAD+ <=> 3-Phospho-D-glyceroyl phosphate + NADH + H+ (R01061, EC 1.2.1.12). Catalysed by glyceraldehyde 3-phosphate dehydrogenase (phosphorylating): SOTONIA1_00539.
Step 3: 3-Phospho-D-glyceroyl phosphate <=> 3-Phospho-D-glycerate. ATP + 3-Phospho-D-glycerate <=> ADP + 3-Phospho-D-glyceroyl phosphate (R01512, EC 2.7.2.3). Catalysed by phosphoglycerate kinase: SOTONIA1_00740.
Step 4: 3-Phospho-D-glycerate <=> 2-Phospho-D-glycerate. 2-Phospho-D-glycerate <=> 3-Phospho-D-glycerate (R01518, EC 5.4.2.11). Catalysed by 2,3-bisphosphoglycerate-dependent phosphoglycerate mutase: SOTONIA1_00770.
Step 5: 2-Phospho-D-glycerate <=> Phosphoenolpyruvate. 2-Phospho-D-glycerate <=> Phosphoenolpyruvate + H2O (R00658, EC 4.2.1.11). Catalysed by enolase 1/2/3: SOTONIA1_00623.
Step 6: Phosphoenolpyruvate => Pyruvate. ATP + Pyruvate <=> ADP + Phosphoenolpyruvate (R00200, EC 2.7.1.40). Catalysed by pyruvate kinase: SOTONIA1_00349.

## Pyruvate oxidation, pyruvate => acetyl-CoA (module M00307, complete in this genome)
Step 1: Pyruvate + Thiamin diphosphate => 2-(alpha-Hydroxyethyl)thiamine diphosphate. Pyruvate + Thiamin diphosphate <=> 2-(alpha-Hydroxyethyl)thiamine diphosphate + CO2 (R00014, EC 1.2.4.1). Catalysed by pyruvate dehydrogenase E1 component subunit alpha: SOTONIA1_00256; pyruvate dehydrogenase E1 component subunit beta: SOTONIA1_00257.
Step 2: 2-(alpha-Hydroxyethyl)thiamine diphosphate + Enzyme N6-(lipoyl)lysine <=> [Dihydrolipoyllysine-residue acetyltransferase] S-acetyldihydrolipoyllysine + Thiamin diphosphate (R03270, EC 1.2.4.1). Catalysed by pyruvate dehydrogenase E1 component subunit alpha: SOTONIA1_00256; pyruvate dehydrogenase E1 component subunit beta: SOTONIA1_00257.
Step 3: [Dihydrolipoyllysine-residue acetyltransferase] S-acetyldihydrolipoyllysine <=> Acetyl-CoA + Enzyme N6-(dihydrolipoyl)lysine. Acetyl-CoA + Enzyme N6-(dihydrolipoyl)lysine <=> CoA + [Dihydrolipoyllysine-residue acetyltransferase] S-acetyldihydrolipoyllysine (R02569, EC 2.3.1.12). Catalysed by pyruvate dehydrogenase E2 component (dihydrolipoyllysine-residue acetyltransferase): SOTONIA1_00258.
- Alternative to steps 1-3: Pyruvate => Acetyl-CoA. Pyruvate + CoA + NAD+ <=> Acetyl-CoA + CO2 + NADH + H+ (R00209, EC 1.2.1.104). Catalysed by pyruvate dehydrogenase E1 component subunit alpha: SOTONIA1_00256; pyruvate dehydrogenase E1 component subunit beta: SOTONIA1_00257; dihydrolipoyl dehydrogenase: SOTONIA1_00593; pyruvate dehydrogenase E2 component (dihydrolipoyllysine-residue acetyltransferase): SOTONIA1_00258.
Step 4: Enzyme N6-(dihydrolipoyl)lysine <=> Enzyme N6-(lipoyl)lysine. Enzyme N6-(dihydrolipoyl)lysine + NAD+ <=> Enzyme N6-(lipoyl)lysine + NADH + H+ (R07618, EC 1.8.1.4). Catalysed by dihydrolipoyl dehydrogenase: SOTONIA1_00593.

## Glycolysis (Embden-Meyerhof pathway), glucose => pyruvate (module M00001, partly present)
Step 1: alpha-D-Glucose => alpha-D-Glucose 6-phosphate. Reaction R01786 or R02189 or R09085. No gene is listed for this step.
Step 2: alpha-D-Glucose 6-phosphate <=> D-Fructose 6-phosphate (R13199, EC 5.3.1.9). Catalysed by glucose-6-phosphate isomerase: SOTONIA1_00398.
Step 3: D-Fructose 6-phosphate => D-Fructose 1,6-bisphosphate. ATP + D-Fructose 6-phosphate <=> ADP + D-Fructose 1,6-bisphosphate (R00756, EC 2.7.1.11). Catalysed by 6-phosphofructokinase 1: SOTONIA1_00212.
Step 4: D-Fructose 1,6-bisphosphate <=> Glycerone phosphate + D-Glyceraldehyde 3-phosphate (R01068, EC 4.1.2.13). Catalysed by fructose-bisphosphate aldolase, class I: SOTONIA1_00224.
Step 5: Glycerone phosphate <=> D-Glyceraldehyde 3-phosphate. Reaction R01015 (SOTONIA1_00344), as in step 1 of module M00002.
Step 6: D-Glyceraldehyde 3-phosphate <=> 3-Phospho-D-glyceroyl phosphate. Reaction R01061 (SOTONIA1_00539), as in step 2 of module M00002.
Step 7: 3-Phospho-D-glyceroyl phosphate <=> 3-Phospho-D-glycerate. Reaction R01512 (SOTONIA1_00740), as in step 3 of module M00002.
Step 8: 3-Phospho-D-glycerate <=> 2-Phospho-D-glycerate. Reaction R01518 (SOTONIA1_00770), as in step 4 of module M00002.
Step 9: 2-Phospho-D-glycerate <=> Phosphoenolpyruvate. Reaction R00658 (SOTONIA1_00623), as in step 5 of module M00002.
Step 10: Phosphoenolpyruvate => Pyruvate. Reaction R00200 (SOTONIA1_00349), as in step 6 of module M00002.

## Gluconeogenesis, oxaloacetate => fructose-6P (module M00003, partly present)
Step 1: Oxaloacetate => Phosphoenolpyruvate. GTP + Oxaloacetate <=> GDP + Phosphoenolpyruvate + CO2 (R00431, EC 4.1.1.32). Catalysed by phosphoenolpyruvate carboxykinase (GTP): SOTONIA1_00758. Alternatively: ITP + Oxaloacetate <=> IDP + Phosphoenolpyruvate + CO2 (R00726, EC 4.1.1.32). Catalysed by phosphoenolpyruvate carboxykinase (GTP): SOTONIA1_00758.
Step 2: Phosphoenolpyruvate <=> 2-Phospho-D-glycerate. Reaction R00658 (SOTONIA1_00623), as in step 5 of module M00002.
Step 3: 2-Phospho-D-glycerate <=> 3-Phospho-D-glycerate. Reaction R01518 (SOTONIA1_00770), as in step 4 of module M00002.
Step 4: 3-Phospho-D-glycerate <=> 3-Phospho-D-glyceroyl phosphate. Reaction R01512 (SOTONIA1_00740), as in step 3 of module M00002.
Step 5: 3-Phospho-D-glyceroyl phosphate <=> D-Glyceraldehyde 3-phosphate. Reaction R01061 (SOTONIA1_00539), as in step 2 of module M00002.
Step 6: D-Glyceraldehyde 3-phosphate <=> Glycerone phosphate. Reaction R01015 (SOTONIA1_00344), as in step 1 of module M00002.
Step 7: Glycerone phosphate + D-Glyceraldehyde 3-phosphate <=> D-Fructose 1,6-bisphosphate. Reaction R01068 (SOTONIA1_00224), as in step 4 of module M00001.
Step 8: D-Fructose 1,6-bisphosphate => D-Fructose 6-phosphate. Reaction R00762. No gene is listed for this step.

## Further reactions
- alpha-D-Glucose 6-phosphate <=> beta-D-Glucose 6-phosphate (R02739, EC 5.3.1.9). Catalysed by glucose-6-phosphate isomerase: SOTONIA1_00398.
- alpha-D-Glucose 6-phosphate <=> beta-D-Fructose 6-phosphate (R02740, EC 5.3.1.9). Catalysed by glucose-6-phosphate isomerase: SOTONIA1_00398.
- D-Fructose 6-phosphate <=> D-Fructose 1,6-bisphosphate. Diphosphate + D-Fructose 6-phosphate <=> Orthophosphate + D-Fructose 1,6-bisphosphate (R00764, EC 2.7.1.90). Catalysed by diphosphate-dependent phosphofructokinase: SOTONIA1_00214.

## Modules complete in this genome
- Glycolysis, core module involving three-carbon compounds (M00002)
- Pyruvate oxidation, pyruvate => acetyl-CoA (M00307)
